Neisseria meningitidis MC58 (ModelSEED/ProjectNotebooks): D-Glutamine and D-glutamate metabolism
Organism: Neisseria meningitidis MC58
3 reactions and 3 genes.
The model file names no subsystems; reactions are grouped by the subsystem or pathway that their identifiers have in BiGG, VMH, KEGG or MetaCyc, so a group may be only a fragment of its pathway.

reaction | equation | compartment | EC | gene rule | PMID
rxn00193: L-Glutamate racemase | L-Glutamate ⇌ D-Glutamate | cytosol | 5.1.1.3 | peg_439 | -
rxn02008: UDP-N-acetylmuramoyl-L-alanine:D-glutamate ligase(ADP-forming) | UDP-N-acetylmuramoyl-L-alanine + ATP + D-Glutamate → ADP + UDP-N-acetylmuramoyl-L-alanyl-D-glutamate + Phosphate + H+ | cytosol | 6.3.2.9 | peg_402 | -
rxn02286: UDP-N-acetylmuramate:L-alanine ligase (ADP-forming) | UDP-MurNAc + ATP + L-Alanine → UDP-N-acetylmuramoyl-L-alanine + ADP + Phosphate + H+ | cytosol | 6.3.2.8 | peg_405 | -